Fluorobenzoate degradation in Aeromonas hydrophila ML09 119
Subsystem of AGORA2 Aeromonas hydrophila ML09 119, a genome-scale metabolic model of Aeromonas hydrophila ML09 119, version 2.01. It holds 3 reactions and 1 gene.

- 3-Fluorocyclohexadiene-cis,cis-1,2-diol-1-carboxylate + NAD+ => 3-Fluorocatechol + CO2 + NADH in the cytosol. 3-fluorocyclohexadiene-cis,cis-1,2-diol-1-carboxylate:NAD+oxidoreductase (decarboxylating), encoded by WP_016350960.1.
- 4-Fluorocyclohexadiene-cis,cis-1,2-diol-1-carboxylate + NAD+ <=> 4-Fluorocatechol + CO2 + NADH in the cytosol. 4-fluorocyclohexadiene-cis,cis-1,2-diol-1-carboxylate:NAD+oxidoreductase (decarboxylating), encoded by WP_016350960.1.
- 5-Fluorocyclohexadiene-cis,cis-1,2-diol-1-carboxylate + NAD+ <=> 4-Fluorocatechol + CO2 + NADH in the cytosol. 5-Fluorocyclohexadiene-cis,cis-1,2-diol-1-carboxylate:NAD+oxidoreductase (decarboxylating), encoded by WP_016350960.1.